Transport, Inner Membrane in an organism or community that the file does not name
Subsystem of ModelinRefCondition_dgdg181_9_c (bgoli/cbmpy-dev), a genome-scale metabolic model of an organism or community that the file does not name. It holds 23 reactions.
The model file names no subsystems; reactions are grouped by the subsystem or pathway that their identifiers have in BiGG, VMH, KEGG or MetaCyc, so a group may be only a fragment of its pathway.

- L-Glutamate [periplasm] + Sodium [periplasm] → L-Glutamate [cytosol] + Sodium [cytosol]. Na+/glutamate symport (periplasm), no gene assigned.
- H2 [periplasm] ⇌ H2 [cytosol]. hydrogen transport, no gene assigned.
- H+ [periplasm] + Mn2+ [periplasm] → H+ [cytosol] + Mn2+ [cytosol]. manganese (Mn+2) transport in via proton symport (periplasm), no gene assigned.
- ATP [cytosol] + H2O [cytosol] + Bicarbonate [periplasm] → ADP [cytosol] + H+ [cytosol] + Bicarbonate [cytosol] + Phosphate [cytosol]. Bicarbonate transport via ABC system (periplasm), no gene assigned.
- Sodium [periplasm] + Bicarbonate [periplasm] → Bicarbonate [cytosol] + Sodium [cytosol]. Bicarbonate transport (Na/HCO3 cotransport periplasme), no gene assigned.
- ATP [cytosol] + H2O [cytosol] + L-Histidine [periplasm] → ADP [cytosol] + H+ [cytosol] + Phosphate [cytosol] + L-Histidine [cytosol]. L-histidine transport via ABC system (periplasm) (EC 3.6.3.21), no gene assigned.
- H+ [periplasm] + Putrescine [periplasm] → H+ [cytosol] + Putrescine [cytosol]. putrescine transport in via proton symport, no gene assigned.
- ATP [cytosol] + H2O [cytosol] + L-Proline [periplasm] → ADP [cytosol] + H+ [cytosol] + Phosphate [cytosol] + L-Proline [cytosol]. L-proline transport via ABC system (periplasm), no gene assigned.
- H+ [periplasm] + Acetate [periplasm] ⇌ H+ [cytosol] + Acetate [cytosol]. acetate reversible transport via proton symport (periplasm), no gene assigned.
- ATP [cytosol] + H2O [cytosol] + L-Alanine [periplasm] → ADP [cytosol] + H+ [cytosol] + Phosphate [cytosol] + L-Alanine [cytosol]. L-alanine transport via ABC system (periplasm), no gene assigned.
- H+ [periplasm] + D-Glucose [periplasm] ⇌ D-Glucose [cytosol] + H+ [cytosol]. D-glucose transport in via proton symport (periplasm), no gene assigned.
- ATP [cytosol] + H2O [cytosol] + Putrescine [periplasm] → ADP [cytosol] + H+ [cytosol] + Phosphate [cytosol] + Putrescine [cytosol]. putrescine transport via ABC system (periplasm) (EC 3.6.3.31), no gene assigned.
- ATP [cytosol] + H2O [cytosol] + L-Leucine [periplasm] → ADP [cytosol] + H+ [cytosol] + Phosphate [cytosol] + L-Leucine [cytosol]. L-leucine transport via ABC system (periplasm), no gene assigned.
- CO2 [cytosol] → CO2 [periplasm]. CO2 transport via diffusion ( cytosol to periplasm ), no gene assigned.
- ATP [cytosol] + H2O [cytosol] + L-Arginine [periplasm] → ADP [cytosol] + H+ [cytosol] + Phosphate [cytosol] + L-Arginine [cytosol]. L-arginine transport via ABC system (periplasm) (EC 3.6.3.21), no gene assigned.
- Carbon monoxide [periplasm] ⇌ Carbon monoxide [cytosol]. co transport via diffusion (periplasm to cytosol), no gene assigned.
- ATP [cytosol] + H2O [cytosol] + L-Lysine [periplasm] → ADP [cytosol] + H+ [cytosol] + Phosphate [cytosol] + L-Lysine [cytosol]. L-lysine transport via ABC system (periplasm) (EC 3.6.3.21), no gene assigned.
- ATP [cytosol] + H2O [cytosol] + Calcium [periplasm] → ADP [cytosol] + H+ [cytosol] + Phosphate [cytosol] + Calcium [cytosol]. calcium transport via ABC system (periplasm) (EC 3.6.3, 3.6.3.8), no gene assigned.
- ATP [cytosol] + H2O [cytosol] + Nitrate [periplasm] → ADP [cytosol] + H+ [cytosol] + Phosphate [cytosol] + Nitrate [cytosol]. Nitrate transport via ABC system (periplasm) (EC 3.6.3.26), no gene assigned.
- ATP [cytosol] + H2O [cytosol] + Spermidine [periplasm] → ADP [cytosol] + H+ [cytosol] + Phosphate [cytosol] + Spermidine [cytosol]. spermidine transport via ABC system (periplasm) (EC 3.6.3.31), no gene assigned.
- H2O [periplasm] ⇌ H2O [cytosol]. H2O transport via diffusion (periplasm), no gene assigned.
- ATP [cytosol] + H2O [cytosol] + L-Glutamine [periplasm] → ADP [cytosol] + H+ [cytosol] + Phosphate [cytosol] + L-Glutamine [cytosol]. L-glutamine transport via ABC system (periplasm) (EC 3.6.3.21), no gene assigned.
- H+ [periplasm] + Cyanate [periplasm] → H+ [cytosol] + Cyanate [cytosol]. Cyanate transport via proton symport (periplasm), no gene assigned.